Glycerophospholipid metabolism in Clostridium kluyveri (strain NBRC 12016)
Subsystem of Path2Models BMID000000141050, a genome-scale metabolic model of Clostridium kluyveri (strain NBRC 12016). It holds 17 reactions and 15 genes.
The model assigns no subsystems; reactions are grouped by the KEGG pathway of their KEGG reaction, so a group may be only a fragment of its pathway. Arrows are two-way because the pipeline did not curate directions.

1. CDP-diacylglycerol:L-serine 3-phosphatidyltransferase, EC 2.7.8.8
   H(+) + CMP + 3-sn-phosphatidyl-L-serine <-> a CDP-diacylglycerol + L-serine  (intracellular)
   Genes: CKR_3172
   KEGG R01800

2. CTP:phosphatidate cytidyltransferase, EC 2.7.7.41
   H(+) + diphosphate(3-) + a CDP-diacylglycerol <-> H(+) + a 1,2-diacylglycerol-3-phosphate + CTP(3-)  (intracellular)
   Genes: CKR_1317
   KEGG R01799

3. acyl-CoA:1-acyl-sn-glycerol-3-phosphate 2-O-acyltransferase, EC 2.3.1.51
   a 1,2-diacylglycerol-3-phosphate + CoA <-> 1-acyl-sn-glycerol 3-phosphate + acyl-CoA  (intracellular)
   Genes: CKR_0876 or CKR_3016
   KEGG R02241

4. acyl-CoA:sn-glycerol-3-phosphate 1-O-acyltransferase, EC 2.3.1.15
   CoA + 1-acyl-sn-glycerol 3-phosphate <-> acyl-CoA + sn-glycerol 3-phosphate(2-)  (intracellular)
   Genes: CKR_1290 or MetaCyc_GJNQ_1335_MONOMER
   KEGG R00851

5. Phosphatidylglycerol cholinephosphohydrolase, EC 3.1.4.3
   H2O + sn-glycerol 3-phosphate(2-) <-> H(+) + 1,2-diacyl-sn-glycerol + sn-glycerol 3-phosphate(2-)  (intracellular)
   Genes: CKR_1379
   KEGG R02027

6. ATP:1,2-diacylglycerol 3-phosphotransferase, EC 2.7.1.107
   H(+) + a 1,2-diacylglycerol-3-phosphate + ADP <-> ATP + 1,2-diacyl-sn-glycerol  (intracellular)
   Genes: CKR_0827
   KEGG R02240

7. Phosphatidylcholine cholinephosphohydrolase, EC 3.1.4.3
   H(+) + choline phosphate + 1,2-diacyl-sn-glycerol <-> a 1,2-diacyl-sn-glycero-3-phosphocholine + H2O  (intracellular)
   Genes: CKR_1379
   KEGG R01312

8. Phosphatidylethanolamine ethanolaminephosphohydrolase, EC 3.1.4.3
   H2O + sn-glycero-3-phosphoethanolamine zwitterion <-> phosphoethanolamine + 1,2-diacyl-sn-glycerol  (intracellular)
   Genes: CKR_1379
   KEGG R02052

9. 1,2-diacyl-sn-glycerol 3-phosphate phosphohydrolase, EC 3.1.3.4, 3.1.3.81
   1,2-diacyl-sn-glycerol + phosphate <-> a 1,2-diacylglycerol-3-phosphate + H2O  (intracellular)
   Genes: CKR_0827
   KEGG R02239

10. CTP:1,2-diacyl-sn-glycerol 3-phosphotransferase, EC 2.7.1.174
   H(+) + a 1,2-diacylglycerol-3-phosphate + CDP <-> 1,2-diacyl-sn-glycerol + CTP(3-)  (intracellular)
   Genes: CKR_0827
   KEGG R09944

11. sn-Glycerol-3-phosphate:NAD+ 2-oxidoreductase, EC 1.1.1.261, 1.1.1.8, 1.1.1.94
   H(+) + NADH(2-) + glycerone phosphate <-> sn-glycerol 3-phosphate(2-) + NAD(+)  (intracellular)
   Genes: CKR_1253
   KEGG R00842

12. sn-Glycerol-3-phosphate:NADP+ 2-oxidoreductase, EC 1.1.1.261, 1.1.1.94
   H(+) + NADPH + glycerone phosphate <-> NADP(+) + sn-glycerol 3-phosphate(2-)  (intracellular)
   Genes: CKR_1253 or MetaCyc_GJNQ_1298_MONOMER
   KEGG R00844

13. CDP-diacylglycerol:sn-glycerol-3-phosphate 3-phosphatidyltransferase, EC 2.7.8.5
   H(+) + CMP + 3-(3-sn-phosphatidyl)-sn-glycerol 1-phosphate <-> a CDP-diacylglycerol + sn-glycerol 3-phosphate(2-)  (intracellular)
   Genes: CKR_1339 or CKR_2027
   KEGG R01801

14. CDP-diacylglycerol:phosphatidylglycerol 3-phosphatidyltransferase, EC 2.7.8.-, 2.7.8.5
   H(+) + CMP + a cardiolipin <-> a CDP-diacylglycerol + sn-glycerol 3-phosphate(2-)  (intracellular)
   Genes: CKR_0717
   KEGG R02030

15. R07390, EC 2.7.8.-
   alditol + a cardiolipin <-> 2 sn-glycerol 3-phosphate(2-)  (intracellular)
   Genes: CKR_0717
   KEGG R07390

16. L-1-phosphatidylethanolamine:L-serine phosphatidyltransferase, EC 2.7.8.29
   ethanolamine + 3-sn-phosphatidyl-L-serine <-> sn-glycero-3-phosphoethanolamine zwitterion + L-serine  (intracellular)
   Genes: CKR_0039
   KEGG R07376

17. Phsophatidyl-L-serine carboxy-lyase, EC 4.1.1.65
   H(+) + 3-sn-phosphatidyl-L-serine <-> CO(2) + sn-glycero-3-phosphoethanolamine zwitterion  (intracellular)
   Genes: CKR_0039 or MetaCyc_GJNQ_47_MONOMER
   KEGG R02055